Oxidoreduction of electron transfer metabolites in an organism or community that the file does not name
Subsystem of SRR9274673.asm1 (Gibbons-Lab/2021_microbiome_course_data), a genome-scale metabolic model of an organism or community that the file does not name. It holds 3 reactions and 4 genes.
The model file names no subsystems; reactions are grouped by the subsystem or pathway that their identifiers have in BiGG, VMH, KEGG or MetaCyc, so a group may be only a fragment of its pathway.

1. FNRR3
   Oxidized ferredoxin + Hydrogen -> Reduced ferredoxin + 2 H+  (cytosol)
   Genes: k141_303_29 or k141_78_100

2. NADH dehydrogenase (ubiquinone-8 & 3.5 protons) (NADH6), EC 1.6.5.3
   4.5 H+ [cytosol] + Nicotinamide adenine dinucleotide - reduced [cytosol] + Ubiquinone-8 [cytosol] -> 3.5 H+ [extracellular space] + Nicotinamide adenine dinucleotide [cytosol] + Ubiquinol-8 [cytosol]
   Genes: k141_78_100 and k141_78_101 and k141_78_99

3. Succinyl-coA reductase (NADPH) (SSCOARy), EC 1.2.1.76
   H+ + Nicotinamide adenine dinucleotide phosphate - reduced + Succinyl-CoA <-> Coenzyme A + Nicotinamide adenine dinucleotide phosphate + Succinic semialdehyde  (cytosol)

Genes: k141_303_29, k141_78_100, k141_78_101, k141_78_99